SRR9222173.asm1 (Gibbons-Lab/2021_microbiome_course_data): Transport, ABC system
Organism: an organism or community that the file does not name
4 reactions and 5 genes.
The model file names no subsystems; reactions are grouped by the subsystem or pathway that their identifiers have in BiGG, VMH, KEGG or MetaCyc, so a group may be only a fragment of its pathway.

1. GABA transport via ABC system  periplasm
   4-Aminobutanoate [periplasm] + ATP [cytosol] + H2O [cytosol] → 4-Aminobutanoate [cytosol] + ADP [cytosol] + H+ [cytosol] + Phosphate [cytosol]
   Genes: k141_15_47 and k141_15_49

2. Carnosine transport via ABC system  periplasm
   ATP [cytosol] + L-Carnosine [periplasm] + H2O [cytosol] → ADP [cytosol] + L-Carnosine [cytosol] + H+ [cytosol] + Phosphate [cytosol]

3. Phenylacetaldehyde transport via ABC system  periplasm
   ATP [cytosol] + H2O [cytosol] + Phenylacetaldehyde [periplasm] → ADP [cytosol] + H+ [cytosol] + Phenylacetaldehyde [cytosol] + Phosphate [cytosol]
   Genes: k141_77_10

4. Siroheme transport via ABC system  periplasm to cytosol
   ATP [cytosol] + H2O [cytosol] + Siroheme [periplasm] → ADP [cytosol] + H+ [cytosol] + Phosphate [cytosol] + Siroheme [cytosol]
   Genes: k141_82_266 and k141_82_555

Genes: k141_15_47, k141_15_49, k141_77_10, k141_82_266, k141_82_555